beta-Alanine metabolism in an organism or community that the file does not name
Subsystem of AlgaGEM (anvasquezre/cobrapy_pipeline), a genome-scale metabolic model of an organism or community that the file does not name. It holds 13 reactions and 21 genes.

- Malonyl-CoA -> Acetyl-CoA + CO2_c in the cytosol. malonyl-CoA decarboxylase family protein (EC 4.1.1.9), encoded by CHLREDRAFT_206199.
- 3-Ureidopropionate + H2O_c <-> beta-Alanine + CO2_c + NH3_c in the cytosol. beta-ureidopropionase (EC 3.5.1.6), encoded by CHLREDRAFT_157234.
- beta-Alanine + 2-Oxoglutarate_c <-> 3-Oxopropanoate + L-Glutamate_c in the cytosol. CHLREDRAFT_119395 4-aminobutyrate aminotransferase  [SP:A8J4W1_CHLRE], encoded by CHLREDRAFT_119395.
- ATP_c + (R)-Pantoate + beta-Alanine -> AMP_c + Pyrophosphate_c + Pantothenate in the cytosol. pantoate-beta-alanine ligase (EC 6.3.2.1), encoded by CHLREDRAFT_97116.
- L-Aspartate_c -> beta-Alanine + CO2_c in the cytosol. glutamate decarboxylase 2 (GAD 2) (EC 4.1.1.15), encoded by At1g65960 or At2g02000 or At2g02010 or At3g17760 or At5g17330.
- Propanoyl-CoA + FAD <-> FADH2 + Propenoyl-CoA in the cytosol. acyl-CoA dehydrogenase-related (EC 1.3.99.3), encoded by CHLREDRAFT_118751.
- 3-Hydroxypropionyl-CoA <-> Propenoyl-CoA + H2O_c in the cytosol. enoyl-CoA hydratase/isomerase family protein (EC 4.2.1.17), encoded by At4g16210 or At4g16800.
- beta-Aminopropion aldehyde + NAD+ + H2O_c -> beta-Alanine + NADH in the cytosol. aldehyde dehydrogenase, mitochondrial (ALDH3) (EC 1.2.1.3), encoded by CHLREDRAFT_135609.
- 5,6-Dihydrouracil + H2O_c <-> 3-Ureidopropionate in the cytosol. dihydropyrimidinase (EC 3.5.2.2), encoded by CHLREDRAFT_97227.
- 1,3-Diaminopropane + Oxygen_c + H2O_c -> beta-Aminopropion aldehyde + NH3_c + H2O2 in the cytosol. copper amine oxidase, putative (EC 1.4.3.6), encoded by CHLREDRAFT_176519 or CHLREDRAFT_178662 or CHLREDRAFT_206147.
- 3-Hydroxypropanoate + CoA_c <-> 3-Hydroxypropionyl-CoA + H2O_c in the cytosol. CHLREDRAFT_151307 hypothetical protein  [SP:A8J8Y6_CHLRE], encoded by CHLREDRAFT_151307.
- 5,6-Dihydrouracil + NADP+ <-> Uracil + NADPH + H+_c in the cytosol. psbA translation factor  [SP:A8HTK7_CHLRE], encoded by CHLREDRAFT_134846.
- S-Adenosylmethioninamine + Spermidine <-> 5'-Methylthioadenosine + Spermine in the cytosol. spermidine synthase 1 (SPDSYN1) / putrescine aminopropyltransferase 1 (EC 2.5.1.16), encoded by CHLREDRAFT_206050 or CHLREDRAFT_206069.